filtered-Reactions.tbl (DriesClose/Validation-PaRMMoSaHN): sulfolactate degradation II
Organism: an organism or community that the file does not name
3 reactions and 3 genes.

reaction | equation | compartment | EC | gene rule | PMID
acetyl-CoA:phosphate acetyltransferase | Phosphate + Acetyl-CoA <-> CoA + Acetylphosphate | cytosol | 2.3.1.8 | NOEMGP_01585 | -
sulfopyruvate carboxy-lyase | H+ + 3-Sulfopyruvate -> CO2 + Sulfoacetaldehyde | cytosol | 4.1.1.79 | NOEMGP_08395 or NOEMGP_20030 | -
acetyl-phosphate:sulfite S-acetyltransferase (acyl-phosphate hydrolysing, 2-oxoethyl-forming) | Phosphate + Sulfoacetaldehyde -> Acetylphosphate + Sulfite | cytosol | 2.3.3.15, 4.4.1.12 | NOEMGP_08395 or NOEMGP_20030 | -